One subsystem of AGORA2 Escherichia coli 96 0109, a genome-scale metabolic model of Escherichia coli 96 0109, version 2.01: 4 reactions and 8 genes.

1. geranyl-diphosphate diphosphate-lyase [(3R)-linalool-forming]
   Geranyl diphosphate + H2O <-> (3R)-Linalool + Diphosphate  (cytosol)
   Genes: WP_000424181.1 or BE05_RS06590

2. geranial:NAD+ oxidoreductase
   H2O + NAD+ + trans-Citral <-> Geranic acid + 2 H+ + NADH  (cytosol)
   Genes: BE05_RS23230 or WP_000799956.1

3. 3-hydroxy-5-methylhex-4-enoyl-CoA:NAD+ oxidoreductase
   3-Hydroxy-5-methylhex-4-enoyl-CoA + NAD+ <-> 5-Methyl-3-oxo-4-hexenoyl-CoA + H+ + NADH  (cytosol)
   Genes: BE05_RS25920 or BE05_RS17420

4. 3-hydroxy-3-(4-methylpent-3-en-1-yl)glutaryl-CoA acetate-lyase
   3-Hydroxy-3-(4-methylpent-3-en-1-yl)glutaryl-CoA <-> 7-Methyl-3-oxo-6-octenoyl-CoA + Acetate  (cytosol)
   Genes: WP_000224714.1 or BE05_RS22265

Subsystem: Geraniol degradation